Lipopolysaccharide biosynthesis in Spirosoma linguale (strain ATCC 33905 / DSM 74 / LMG 10896)
Subsystem of Path2Models BMID000000141230, a genome-scale metabolic model of Spirosoma linguale (strain ATCC 33905 / DSM 74 / LMG 10896). It holds 17 reactions and 24 genes.
The model assigns no subsystems; reactions are grouped by the KEGG pathway of their KEGG reaction, so a group may be only a fragment of its pathway. Arrows are two-way because the pipeline did not curate directions.

- sedoheptulose 7-phosphate(2-) ⇌ D-glycero-beta-D-manno-heptose 7-phosphate in the intracellular. D-glycero-beta-D-manno-heptose-7-phosphate aldose-ketose-isomerase (EC 5.3.1.28), encoded by Slin_2563 or Slin_5851.
- D-glycero-beta-D-manno-heptose 1,7-bisphosphate + H2O ⇌ D-glycero-beta-D-manno-heptose 1-phosphate + phosphate in the intracellular. D-glycero-beta-D-manno-heptose 1,7-bisphosphate 7-phosphohydrolase (EC 3.1.3.82), encoded by Slin_5528.
- (KDO)2-(lauroyl)-lipid IVA + holo-[acyl-carrier protein] ⇌ a dodecanoyl-[acp] + (KDO)2-lipid IVA in the intracellular. R05146 (EC 2.3.1.-), encoded by Slin_1368.
- H(+) + CMP + (KDO)2-lipid IVA ⇌ (KDO)-lipid IVA + CMP-3-deoxy-D-manno-octulosonate in the intracellular. CMP-3-deoxy-D-manno-oct-2-ulosonate:(KDO)-lipid IVA 3-deoxy-D-manno-oct-2-ulosonate transferase (EC 2.4.99.13), encoded by Slin_5831.
- H(+) + diphosphate(3-) + CMP-3-deoxy-D-manno-octulosonate ⇌ CTP(3-) + 3-deoxy-D-manno-octulosonate in the intracellular. CTP:3-deoxy-D-manno-octulosonate cytidylyltransferase (EC 2.7.7.38), encoded by Slin_2800 or MetaCyc_GHKB_2822_MONOMER.
- phosphate + 3-deoxy-D-manno-octulosonate ⇌ 8-phosphonato-3-deoxy-D-manno-oct-2-ulosonate(3-) + H2O in the intracellular. 3-Deoxy-D-manno-octulosonate-8-phosphate 8-phosphohydrolase (EC 3.1.3.45), encoded by Slin_5889 or MetaCyc_GHKB_5940_MONOMER.
- D-arabinose 5-phosphate + H2O + phosphoenolpyruvate ⇌ 8-phosphonato-3-deoxy-D-manno-oct-2-ulosonate(3-) + phosphate in the intracellular. phosphoenolpyruvate:D-arabinose-5-phosphate C-(1-carboxyvinyl)transferase (phosphate-hydrolysing, 2-carboxy-2-oxoethyl-forming) (EC 2.5.1.55, 4.1.2.16), encoded by Slin_2802 or MetaCyc_GHKB_2824_MONOMER.
- H(+) + (KDO)-lipid IVA + CMP ⇌ lipid IVA(4-) + CMP-3-deoxy-D-manno-octulosonate in the intracellular. CMP-3-deoxy-D-manno-oct-2-ulosonate:lipid IVA 3-deoxy-D-manno-oct-2-ulosonate transferase (EC 2.4.99.12), encoded by Slin_5831 or MetaCyc_GHKB_5879_MONOMER.
- H(+) + lipid IVA(4-) + ADP ⇌ lipid A disaccharide + ATP in the intracellular. ATP:2,3,2',3'-tetrakis(3-hydroxytetradecanoyl)-D-glucosaminyl-beta-D-1,6-glucosaminyl-alpha-phosphate 4-O'-phosphotransferase (EC 2.7.1.130), encoded by Slin_2019 or MetaCyc_GHKB_2029_MONOMER.
- H(+) + lipid A disaccharide + UDP ⇌ UDP-2,3-bis(3-hydroxytetradecanoyl)-D-glucosamine(2-) + lipid X(2-) in the intracellular. UDP-2,3-bis(3-hydroxytetradecanoyl)glucosamine:2,3-bis-(3-hydroxytetradecanoyl)-alpha-D-glucosaminyl-1-phosphate 2,3-bis(3-hydroxytetradecanoyl)-glucosaminyltransferase (EC 2.4.1.182), encoded by Slin_3449 or MetaCyc_GHKB_3474_MONOMER.
- 2 H(+) + lipid X(2-) + UMP(2-) ⇌ UDP-2,3-bis(3-hydroxytetradecanoyl)-D-glucosamine(2-) + H2O in the intracellular. UDP-2,3-bis[(3R)-3-hydroxymyristoyl]-alpha-D-glucosamine 2,3-bis[(3R)-3-hydroxymyristoyl]-beta-D-glucosaminyl 1-phosphate phosphohydrolase (EC 3.6.1.54), encoded by Slin_2401 or MetaCyc_GHKB_2417_MONOMER.
- UDP-2,3-bis(3-hydroxytetradecanoyl)-D-glucosamine(2-) + holo-[acyl-carrier protein] ⇌ (3R)-3-Hydroxytetradecanoyl-[acyl-carrier protein] + UDP-3-O-[(3R)-3-hydroxytetradecanoyl]-D-glucosamine(1-) in the intracellular. (3R)-3-hydroxymyristoyl-[acyl-carrier protein]:UDP-3-O-[(3R)-3-hydroxymyristoyl]-alpha-D-glucosamine N-acetyltransferase (EC 2.3.1.191), encoded by Slin_6493.
- UDP-3-O-[(3R)-3-hydroxytetradecanoyl]-N-acetyl-alpha-D-glucosamine + holo-[acyl-carrier protein] ⇌ (3R)-3-Hydroxytetradecanoyl-[acyl-carrier protein] + UDP-N-acetyl-alpha-D-glucosamine(2-) in the intracellular. (R)-3-Hydroxytetradecanoly-[acyl-carrier-protein]:UDP-N-acetyl-glucosamine 3-O-(3-hydroxytetradecanoyl)transferase (EC 2.3.1.129), encoded by Slin_6495.
- H2O + UDP-3-O-[(3R)-3-hydroxytetradecanoyl]-N-acetyl-alpha-D-glucosamine ⇌ UDP-3-O-[(3R)-3-hydroxytetradecanoyl]-D-glucosamine(1-) + acetate in the intracellular. UDP-3-O-[(3R)-3-hydroxymyristoyl]-N-acetylglucosamine amidohydrolase (EC 3.5.1.108), encoded by Slin_6494 or MetaCyc_GHKB_6553_MONOMER.
- ADP-D-glycero-D-manno-heptose(2-) ⇌ ADP-L-glycero-beta-D-manno-heptose in the intracellular. ADP-D-glycero-D-manno-heptose 6-epimerase (EC 5.1.3.20), encoded by Slin_3451 or MetaCyc_GHKB_3476_MONOMER.
- H2O + D-glycero-alpha-D-manno-heptose 1,7-bisphosphate ⇌ D-glycero-alpha-D-manno-heptose 1-phosphate + phosphate in the intracellular. D-glycero-alpha-D-manno-heptose 1,7-bisphosphate 7-phosphohydrolase (EC 3.1.3.83), encoded by Slin_5528.
- sedoheptulose 7-phosphate(2-) ⇌ D-glycero-alpha-D-manno-heptose 7-phosphate in the intracellular. D-glycero-alpha-D-manno-heptose 7-phosphate aldose-ketose-isomerase (EC 5.3.1.28), encoded by Slin_2563 or Slin_5851.

Genes: Slin_2800, MetaCyc_GHKB_2822_MONOMER, Slin_5889, MetaCyc_GHKB_5940_MONOMER, Slin_2019, MetaCyc_GHKB_2029_MONOMER, Slin_3449, MetaCyc_GHKB_3474_MONOMER, Slin_2563, Slin_5851, Slin_5528, Slin_1368, Slin_5831, MetaCyc_GHKB_5879_MONOMER, Slin_3451, MetaCyc_GHKB_3476_MONOMER, Slin_2401, MetaCyc_GHKB_2417_MONOMER, Slin_2802, MetaCyc_GHKB_2824_MONOMER, Slin_6493, Slin_6494, MetaCyc_GHKB_6553_MONOMER, Slin_6495